AGORA2 Staphylococcus aureus subsp aureus 21195: Purine catabolism
Organism: Staphylococcus aureus subsp aureus 21195
10 reactions and 9 genes.

1. 5aizc decarboxylase (5AIZCDC), EC 4.1.1.21
   5-amino-1-(5-phospho-D-ribosyl)imidazole-4-carboxylate + H+ -> 5-amino-1-(5-phospho-D-ribosyl)imidazole + CO2  (cytosol)
   Genes: (SA21195_RS14715 and SA21195_RS14720) or SA21195_RS14715 or SA21195_RS14720
   MetaNetX MNXR81638

2. adenosine hydrolase (ADNUC), EC 3.2.2.8
   Adenosine + H2O -> Adenine + D-ribose  (cytosol)
   Genes: SA21195_RS06665
   MetaNetX MNXR68287

3. Purine-Nucleoside Phosphorylase (Deoxyadenosine) (PUNP2), EC 2.4.2.1
   2-deoxyadenosine + phosphate <-> 2-Deoxy-D-ribose 1-phosphate + Adenine  (cytosol)
   Genes: SA21195_RS08495 or SA21195_RS09925
   Rhea 27745; KEGG R02557; MetaNetX MNXR103344

4. Purine-Nucleoside Phosphorylase (Deoxyguanosine) (PUNP4), EC 2.4.2.1, 2.4.2.4
   Deoxyguanosine + phosphate <-> 2-Deoxy-D-ribose 1-phosphate + Guanine  (cytosol)
   Genes: SA21195_RS08495 or SA21195_RS09925
   Rhea 27741; KEGG R01969; MetaNetX MNXR103346

5. Purine-Nucleoside Phosphorylase (Deoxyinosine) (PUNP6), EC 2.4.2.1, 2.4.2.4
   Deoxyinosine + phosphate <-> 2-Deoxy-D-ribose 1-phosphate + Hypoxanthine  (cytosol)
   Genes: SA21195_RS08495 or SA21195_RS09925
   Rhea 27753; KEGG R02748; MetaNetX MNXR103348

6. Purine-Nucleoside Phosphorylase (Inosine) (PUNP5), EC 2.4.2.1, 2.4.2.15
   Inosine + phosphate <-> Hypoxanthine + alpha-D-Ribose 1-phosphate  (cytosol)
   Genes: SA21195_RS08495 or SA21195_RS09925
   Rhea 27649; KEGG R01863; MetaNetX MNXR103347

7. Purine-Nucleoside Phosphorylase (Guanosine) (PUNP3), EC 2.4.2.1, 2.4.2.15
   Guanosine + phosphate <-> Guanine + alpha-D-Ribose 1-phosphate  (cytosol)
   Genes: SA21195_RS09925 or SA21195_RS08495
   Rhea 13236; KEGG R02147; MetaNetX MNXR103345

8. 5-Nucleotidase (IMP) (NTD11), EC 3.1.3.5, 3.1.3.99
   H2O + IMP -> Inosine + phosphate  (cytosol)
   Genes: SA21195_RS14255
   Rhea 27721; KEGG R01126; MetaNetX MNXR102030

9. xanthine phosphoribosyltransferase (XPPT), EC 2.4.2.22, 2.4.2.8
   5-Phospho-alpha-D-ribose 1-diphosphate + Xanthine -> Diphosphate + Xanthosine 5-phosphate  (cytosol)
   Genes: 904728.3.624.peg
   KEGG R02142; MetaNetX MNXR105243

10. Xanthine phosphoribosyltransferase, reversible (XPPTr), EC 2.4.2.22, 2.4.2.8
   Diphosphate + Xanthosine 5-phosphate <-> 5-Phospho-alpha-D-ribose 1-diphosphate + Xanthine  (cytosol)
   Genes: SA21195_RS12005 or SA21195_RS07225
   MetaNetX MNXR70076

Genes: SA21195_RS14715, SA21195_RS14720, SA21195_RS06665, SA21195_RS14255, SA21195_RS08495, SA21195_RS09925, 904728.3.624.peg, SA21195_RS12005, SA21195_RS07225